Sulfur metabolism in Helicobacter pylori Hp H 24c
Subsystem of AGORA2 Helicobacter pylori Hp H 24c, a genome-scale metabolic model of Helicobacter pylori Hp H 24c, version 2.01. It holds 5 reactions and 7 genes.
Reactions are grouped by the subsystem they have in other AGORA2 strains.

- S-Alkyl-L-cysteine S-oxide <-> 2-aminoacrylic acid + Alkyl sulfenate in the cytoplasm. S-Alkyl-L-cysteine S-oxide alkyl-sulfenate-lyase, encoded by WP_001242871.1.
- 2 Aryl thiol + Hydroperoxide <-> Water + alcohol + Oxidized thiol-containing reductant (R-S-S-R) in the cytoplasm. thiol-containing-reductant:hydroperoxide oxidoreductase, encoded by WP_000412952.1.
- Acetoacetate + Coenzyme M + Nicotinamide adenine dinucleotide phosphate <-> Carbon dioxide + Nicotinamide adenine dinucleotide phosphate - reduced + 2-(2-Oxopropylthio)ethanesulfonate in the cytoplasm. 2-mercaptoethanesulfonate,acetoacetate:NADP+ oxidoreductase, encoded by WP_000564385.1.
- proton + Nicotinamide adenine dinucleotide phosphate - reduced + Oxidized thioredoxin <-> Nicotinamide adenine dinucleotide phosphate + Reduced thioredoxin in the cytoplasm. Thioredoxin reductase (EC 1.8.1.9), encoded by AYS49_RS05745.
- 2 Reduced glutathione + thiosulfate(2-) <-> Oxidized glutathione + Hydrogen sulfide + Sulfite in the cytoplasm. Thiosulfate thiol sulfurtransferase, encoded by WP_001147597.1 or AYS49_RS04635 or AYS49_RS01440.